KBase model GCF_000026745.1: Glutathione metabolism
Organism: Streptococcus suis BM407
5 reactions and 5 genes.
The model file names no subsystems; reactions are grouped by the subsystem or pathway that their identifiers have in BiGG, VMH, KEGG or MetaCyc, so a group may be only a fragment of its pathway.

1. L-cysteinylglycine dipeptidase (rxn00650_c0), EC 3.4.11.1, 3.4.11.2, 3.4.11.23
   H2O + Cys-Gly <=> Glycine + L-Cysteine  (cytosol)
   Genes: SSUBM407_RS07835 [SSUBM407_1507] or SSUBM407_RS08775 [SSUBM407_1697]

2. gamma-L-Glutamyl-L-cysteine:glycine ligase (ADP-forming) (rxn00351_c0), EC 6.3.2.3
   ATP + Glycine + gamma-Glutamylcysteine => ADP + Phosphate + GSH + H+  (cytosol)
   Genes: gshAB [SSUBM407_1829]

3. Glutathione:hydrogen-peroxide oxidoreductase (rxn00205_c0), EC 1.11.1.9
   H2O2 + 2 GSH => 2 H2O + Oxidized glutathione  (cytosol)
   Genes: SSUBM407_RS06430 [SSUBM407_1221]

4. glutathione:NADP+ oxidoreductase (rxn00086_c0), EC 1.6.4.2, 1.8.1.7
   NADP + 2 GSH <=> NADPH + H+ + Oxidized glutathione  (cytosol)
   Genes: gorA [SSUBM407_0451]

5. L-Glutamate:L-cysteine gamma-ligase (ADP-forming) (rxn00646_c0), EC 6.3.2.2
   ATP + L-Glutamate + L-Cysteine => ADP + Phosphate + H+ + gamma-Glutamylcysteine  (cytosol)
   Genes: gshAB [SSUBM407_1829]

Genes: gshAB, SSUBM407_RS07835, SSUBM407_RS08775, SSUBM407_RS06430, gorA